# Phospholipid Biosynthesis CL(14:0/16:0/14:0/16:1(9Z)) (SMP0575876, PW610040)

Organism: Escherichia coli (strain SE11)
Category: Metabolite Pathway / Metabolic
Propagated by homology from SMP0001885

## Description
Phospholipids are membrane components in E. coli. The major phospholipids of E. coli are phosphatidylethanolamine, phosphatidylglycerol, and cardiolipin. All phospholipids contain sn-glycerol-3-phosphate esterified with fatty acids at the sn-1 and sn-2 positions. The reaction starts from a glycerone phosphate (dihydroxyacetone phosphate) produced in glycolysis. The glycerone phosphate is transformed into an sn-glycerol 3-phosphate (glycerol 3 phosphate) by NADPH-driven glycerol-3-phosphate dehydrogenase. sn-Glycerol 3-phosphate is transformed to a 1-acyl-sn-glycerol 3-phosphate (lysophosphatidic acid). This can be achieved by an sn-glycerol-3-phosphate acyltransferase that interacts either with a long-chain acyl-CoA or with an acyl-[acp]. The 1-acyl-sn-glycerol 3-phosphate is transformed into a 1,2-diacyl-sn-glycerol 3-phosphate (phosphatidic acid) through a 1-acylglycerol-3-phosphate O-acyltransferase. This compound is then converted into a CPD-diacylglycerol through a CTP phosphatidate cytididyltransferase. CPD-diacylglycerol can be transformed either into an L-1-phosphatidylserine or an L-1-phosphatidylglycerol-phosphate through a phosphatidylserine synthase or a phosphatidylglycerophosphate synthase, respectively. The L-1-phosphatidylserine transforms into L-1-phosphatidylethanolamine through a phosphatidylserine decarboxylase. On the other hand, L-1-phosphatidylglycerol-phosphate gets transformed into an L-1-phosphatidyl-glycerol through a phosphatidylglycerophosphatase. These 2 products combine to produce a cardiolipin and an ethanolamine. The L-1 phosphatidyl-glycerol can also interact with cardiolipin synthase resulting in a glycerol and a cardiolipin.